YL27 (AGStecher/OMM12-Resource): pyruvate fermentation to (R)-acetoin I
Organism: an organism or community that the file does not name
8 reactions and 2 genes.

1. (R)-Acetoin:NAD+ oxidoreductase, EC 1.1.1.303
   NAD + (-)-acetoin <-> H+ + NADH + DTYL  (cytosol)
   Genes: QQR08164_1

2. pyruvate:pyruvate acetaldehydetransferase (decarboxylating), EC 2.2.1.6, 4.1.3.18
   2 Pyruvate + H+ -> CO2 + ALCTT  (cytosol)
   Genes: QQR10416_1

3. 2-Acetolactate pyruvate-lyase (carboxylating), EC 2.2.1.6, 4.1.3.18
   ALCTT + TPP <-> Pyruvate + 2-Hydroxyethyl-ThPP  (cytosol)
   Genes: QQR10416_1

4. pyruvate:thiamin diphosphate acetaldehydetransferase (decarboxylating), EC 2.2.1.6, 4.1.3.18
   Pyruvate + H+ + TPP -> CO2 + 2-Hydroxyethyl-ThPP  (cytosol)
   Genes: QQR10416_1

5. (S)-2-Aceto-2-hydroxybutanoate pyruvate-lyase (carboxylating), EC 2.2.1.6, 4.1.3.18
   2-Hydroxyethyl-ThPP + 2-Oxobutyrate <-> TPP + 2-Aceto-2-hydroxybutanoate  (cytosol)
   Genes: QQR10416_1

6. (S)-2-Acetolactate pyruvate-lyase (carboxylating), EC 2.2.1.6, 4.1.3.18
   TPP + (2S)-2-hydroxy-2-methyl-3-oxobutanoate <-> Pyruvate + 2-Hydroxyethyl-ThPP  (cytosol)
   Genes: QQR10416_1

7. pyruvate:2-oxobutanoate acetaldehydetransferase (decarboxylating), EC 2.2.1.6, 4.1.3.18
   Pyruvate + H+ + 2-Oxobutyrate -> CO2 + 2-Aceto-2-hydroxybutanoate  (cytosol)
   Genes: QQR10416_1

8. pyruvate:pyruvate acetaldehydetransferase (decarboxylating), EC 2.2.1.6, 4.1.3.18
   2 Pyruvate + H+ -> CO2 + (2S)-2-hydroxy-2-methyl-3-oxobutanoate  (cytosol)
   Genes: QQR10416_1